Model Exported from COBRA Toolbox (emilpaulitz/PCM): MetaCyc:mevalonate pathway I (eukaryotes and bacteria)
Organism: an organism or community that the file does not name
5 reactions and 2 genes.

1. acetyl-CoA:acetoacetyl-CoA C-acetyltransferase (thioester-hydrolysing, carboxymethyl-forming)
   H2O, water + [FA0705] CoA 2:0 [Acetyl coenzyme A] + Acetoacetyl-CoA => (S)-3-Hydroxy-3-methylglutaryl-CoA + CoA  (chloroplast)
   Note: Evidence and GPR from Uniprot or BRENDA

2. isopentenyl-diphosphate Delta3-Delta2-isomerase, EC 5.3.3.2
   [PR0101] Isopentenyl_diphosphate => Dimethylallyl_diphosphate  (chloroplast)
   Genes: ATTsu_0_3G11880

3. isopentenyl-diphosphate Delta3-Delta2-isomerase (reversible), EC 5.3.3.2
   Dimethylallyl_diphosphate => [PR0101] Isopentenyl_diphosphate  (chloroplast)
   Genes: ATTsu_0_3G11880

4. isopentenyl-diphosphate Delta3-Delta2-isomerase, EC 5.3.3.2
   [PR0101] Isopentenyl_diphosphate => Dimethylallyl_diphosphate  (chloroplast)
   Genes: ATTsu_0_5G24200

5. isopentenyl-diphosphate Delta3-Delta2-isomerase (reversible), EC 5.3.3.2
   Dimethylallyl_diphosphate => [PR0101] Isopentenyl_diphosphate  (chloroplast)
   Genes: ATTsu_0_5G24200